Cardiolipin Biosynthesis CL(8:0/13:0/a-15:0/18:2(9Z,11Z)) (SMP0228684)

Organism: Homo sapiens
Category: Metabolite Pathway / Metabolic

Summary:
Cardiolipin (CL) is an important component of the inner mitochondrial membrane where it constitutes about 20% of the total lipid composition. It is essential for the optimal function of numerous enzymes that are involved in mitochondrial energy metabolism (Wikipedia). Cardiolipin biosynthesis occurs mainly in the mitochondria, but there also exists an alternative synthesis route for CDP-diacylglycerol that takes place in the endoplasmic reticulum. This second route may supplement this pathway. All membrane-localized enzymes are coloured dark green in the image. First, dihydroxyacetone phosphate (or glycerone phosphate) from glycolysis is used by the cytosolic enzyme glycerol-3-phosphate dehydrogenase [NAD(+)] to synthesize sn-glycerol 3-phosphate. Second, the mitochondrial outer membrane enzyme glycerol-3-phosphate acyltransferase esterifies an acyl-group to the sn-1 position of sn-glycerol 3-phosphate to form 1-acyl-sn-glycerol 3-phosphate (lysophosphatidic acid or LPA). Third, the enzyme 1-acyl-sn-glycerol-3-phosphate acyltransferase converts LPA into phosphatidic acid (PA or 1,2-diacyl-sn-glycerol 3-phosphate) by esterifying an acyl-group to the sn-2 position of the glycerol backbone. PA is then transferred to the inner mitochondrial membrane to continue cardiolipin synthesis. Fourth, magnesium-dependent phosphatidate cytidylyltransferase catalyzes the conversion of PA into CDP-diacylglycerol. Fifth, CDP-diacylglycerol--glycerol-3-phosphate 3-phosphatidyltransferase synthesizes phosphatidylglycerophosphate (PGP). Sixth, phosphatidylglycerophosphatase and protein-tyrosine phosphatase dephosphorylates PGP to form phosphatidylglycerol (PG). Last, cardiolipin synthase catalyzes the synthesis of cardiolipin by transferring a phosphatidyl group from a second CDP-diacylglycerol to PG. It requires a divalent metal cation cofactor.

Reactions among these elements:
1. Dihydroxyacetone phosphate + NADH => Glycerol 3-phosphate + NAD; catalysed by Glycerol-3-phosphate dehydrogenase [NAD(+)], cytoplasmic (GPD1)
2. Octanoyl-CoA + Glycerol 3-phosphate => Coenzyme A + LysoPA(8:0/0:0); catalysed by Glycerol-3-phosphate acyltransferase (GPAM)
3. LysoPA(8:0/0:0) + Tridecanoyl-CoA => Coenzyme A + PA(8:0/13:0); catalysed by 1-Acyl-sn-glycerol-3-phosphate acyltransferase epsilon

Proteins:
Glycerol-3-phosphate dehydrogenase [NAD(+)], cytoplasmic (GPD1, P21695); 1-Acyl-sn-glycerol-3-phosphate acyltransferase epsilon (AGPAT5, Q9NUQ2); Phosphatidate cytidylyltransferase 2 (CDS2, O95674); CDP-diacylglycerol--glycerol-3-phosphate 3-phosphatidyltransferase, mitochondrial (PGS1, Q32NB8); Phosphatidylglycerophosphatase and protein-tyrosine phosphatase 1 (PTPMT1, Q8WUK0); Cardiolipin synthase (CRLS1, Q9UJA2); Glycerol-3-phosphate acyltransferase

Genes in the diagram:
GPAM

Metabolites:
CDP-DG(a-15:0/18:2(9Z,11Z)); Coenzyme A; Cytidine monophosphate; Cytidine triphosphate; Dihydroxyacetone phosphate; Glycerol 3-phosphate; Hydrogen Ion; LysoPA(8:0/0:0); NAD; NADH; Octanoyl-CoA; PA(8:0/13:0); PG(16:0/16:0); Phosphate; Pyrophosphate; Tridecanoyl-CoA; Water

References:
PMID 16678169, PMID 21173190, PMID 22409430, PMID 16460752, PMID 24549054, PMID 7772607, PMID 14702039, PMID 17974005